One subsystem of Path2Models BMID000000140882, a genome-scale metabolic model of Streptococcus pyogenes serotype M1 (strain ATCC BAA-947 / MGAS5005): 4 reactions and 7 genes.
The model assigns no subsystems; reactions are grouped by the KEGG pathway of their KEGG reaction, so a group may be only a fragment of its pathway. Arrows are two-way because the pipeline did not curate directions.

1. R05657, EC 2.1.1.-
   1-phenanthrol + CH3-R <-> L-argininium(1+) + 1-methoxyphenanthrene  (intracellular)
   Genes: M5005_Spy_0266 or M5005_Spy_0956 or M5005_Spy_1134 or M5005_Spy_1150 or M5005_Spy_1268 or M5005_Spy_1319

2. R09180, EC 2.1.1.-
   CH3-R + 1-Hydroxy-6-methoxypyrene <-> 1,6-Dimethoxypyrene + L-argininium(1+)  (intracellular)
   Genes: M5005_Spy_0266 or M5005_Spy_0956 or M5005_Spy_1134 or M5005_Spy_1150 or M5005_Spy_1268 or M5005_Spy_1319

3. R07687, EC 1.14.-.-
   2 H(+) + dioxygen + acene + 2 e(-) <-> Anthracene-9,10-dihydrodiol  (intracellular)
   Genes: M5005_Spy_0932

4. R09177, EC 2.1.1.-
   H(+) + S-adenosyl-L-homocysteine + 1-Methoxypyrene <-> S-adenosyl-L-methionine + 1-Hydroxypyrene  (intracellular)
   Genes: M5005_Spy_0266 or M5005_Spy_0956 or M5005_Spy_1134 or M5005_Spy_1150 or M5005_Spy_1268 or M5005_Spy_1319

Subsystem: Polycyclic aromatic hydrocarbon degradation